Model Exported from COBRA Toolbox (hongzhonglu/yeast_GEM_multi_omics_analysis): Fatty acid biosynthesis
Organism: Saccharomyces cerevisiae S288C
16 reactions and 8 genes.

- acetyl-CoA + ATP + bicarbonate => ADP + H+ + malonyl-CoA + phosphate in the cytoplasm. acetyl-CoA carboxylase, reaction, encoded by BPL1 and ACC1.
- acetyl-CoA + 21 H+ + 7 malonyl-CoA + 14 NADPH => 7 CO2 + 7 CoA + 7 H2O + 14 NADP(+) + palmitoyl-CoA in the cytoplasm. fatty-acyl-CoA synthase (n-C16:0CoA), encoded by FAS1 and FAS2.
- acetyl-CoA + 24 H+ + 8 malonyl-CoA + 16 NADPH => 8 CO2 + 8 CoA + 8 H2O + 16 NADP(+) + stearoyl-CoA in the cytoplasm. fatty-acyl-CoA synthase (n-C18:0CoA), encoded by FAS1 and FAS2.
- CoA + ATP + laurate <=> lauroyl-CoA + AMP + diphosphate in the cytoplasm. fatty-acid--CoA ligase (dodecanoate), ER membrane, encoded by FAA1.
- CoA + ATP + myristate <=> myristoyl-CoA + AMP + diphosphate in the cytoplasm. fatty-acid--CoA ligase (tetradecanoate), ER membrane, encoded by FAA4 or FAA1.
- CoA + ATP + palmitate <=> palmitoyl-CoA + AMP + diphosphate in the cytoplasm. fatty-acid--CoA ligase (hexadecanoate), ER membrane, encoded by FAA4 or FAA1.
- CoA + ATP + palmitoleate <=> palmitoleoyl-CoA(4-) + AMP + diphosphate in the cytoplasm. fatty-acid--CoA ligase (hexadecenoate), ER membrane, encoded by FAA4 or FAA1.
- CoA + ATP + stearate <=> stearoyl-CoA + AMP + diphosphate in the cytoplasm. fatty-acid--CoA ligase (octadecanoate), ER membrane, encoded by FAA4 or FAA1.
- CoA + ATP + oleate <=> oleoyl-CoA + AMP + diphosphate in the cytoplasm. fatty-acid--CoA ligase (octadecenoate), ER membrane, encoded by FAA4 or FAA1.
- CoA + ATP + laurate <=> diphosphate + AMP + lauroyl-CoA in the cytoplasm. fatty-acid--CoA ligase (dodecanoate), lipid particle, encoded by FAA1.
- CoA + ATP + myristate <=> diphosphate + AMP + myristoyl-CoA in the cytoplasm. fatty-acid--CoA ligase (tetradecanoate), lipid particle, encoded by FAA4 or FAA1.
- CoA + ATP + palmitate <=> diphosphate + AMP + palmitoyl-CoA in the cytoplasm. fatty-acid--CoA ligase (hexadecanoate), lipid particle, encoded by FAA4 or FAA1.
- CoA + ATP + palmitoleate <=> diphosphate + AMP + palmitoleoyl-CoA(4-) in the cytoplasm. fatty-acid--CoA ligase (hexadecenoate), lipid particle, encoded by FAA4 or FAA1.
- CoA + ATP + stearate <=> diphosphate + AMP + stearoyl-CoA in the cytoplasm. fatty-acid--CoA ligase (octadecanoate), lipid particle, encoded by FAA4 or FAA1.
- CoA + ATP + oleate <=> diphosphate + AMP + oleoyl-CoA in the cytoplasm. fatty-acid--CoA ligase (octadecenoate), lipid particle, encoded by FAA4 or FAA1.
- ATP + CoA + (9Z,12Z)-octadecadienoate => AMP + diphosphate + trans-2,cis-9-octadecadienoyl-CoA in the cytoplasm. long-chain-fatty-acid---CoA ligase, encoded by FAA1 or FAA2 or FAA4 or FAA3. metabolites observed in metabolomics data (PR #156)